album_for_community (mishakula-group/Dechloromonas_agitata_GSM): Naphthalene degradation
Organism: an organism or community that the file does not name
9 reactions and 6 genes.
The model file names no subsystems; reactions are grouped by the subsystem or pathway that their identifiers have in BiGG, VMH, KEGG or MetaCyc, so a group may be only a fragment of its pathway.

- Fumarate-c + 2-Methylnaphthalene-c => Naphthyl-2-methyl-succinic-acid-c in the cytosol. rxn04712 (EC 4.1.99.-), encoded by Malb_2843.
- Pyruvate-c + Salicylaldehyde-c <=> H2O-e + trans-O-Hydroxybenzylidenepyruvate-c in the cytosol. rxn03484 (EC 4.1.2.45, 4.2.1.-), encoded by Malb_2637.
- H2O-e + NAD-c + 3-Methylsalicylaldehyde-c <=> 2 H-e + NADH-c + 3-Methylsalicylate-c in the cytosol. rxn04723 (EC 1.2.1.-), encoded by Malb_1963.
- H2O-e + NAD-c + 2-Naphthaldehyde-c <=> 2 H-e + NADH-c + 2-Naphthoic-acid-c in the cytosol. rxn04737 (EC 1.2.1.-), encoded by Malb_1963.
- H2O-e + NAD-c + 1-Naphthaldehyde-c <=> 2 H-e + NADH-c + 1-Naphthoic-acid-c in the cytosol. rxn04727 (EC 1.2.1.-), encoded by Malb_1963.
- NAD-c + 2-Naphthylmethanol-c <=> H-e + NADH-c + 2-Naphthaldehyde-c in the cytosol. alcohol:NAD+ oxidoreductase (EC 1.1.1.1), encoded by Malb_1011 or Malb_1345 or Malb_1567.
- H2O-e + NAD-c + Salicylaldehyde-c <=> 2 H-e + NADH-c + SALC-c in the cytosol. salicylaldehyde:NAD+ oxidoreductase (EC 1.2.1.-, 1.2.1.65), encoded by Malb_1963.
- NAD-c + 1-Naphthalenemethanol-c <=> H-e + NADH-c + 1-Naphthaldehyde-c in the cytosol. alcohol:NAD+ oxidoreductase (EC 1.1.1.1), encoded by Malb_1567 or Malb_1345 or Malb_1011.
- H2O-e + NAD-c + 4-Hydroxymethylsalicylaldehyde-c <=> 2 H-e + NADH-c + 4-Hydroxymethylsalicylate-c in the cytosol. rxn04744 (EC 1.2.1.-), encoded by Malb_1963.

Genes: Malb_1963, Malb_2843, Malb_2637, Malb_1011, Malb_1345, Malb_1567